KBase model GCF_000020205.1: Fructose and mannose metabolism
Organism: Ralstonia pickettii 12J
5 reactions and 7 genes.
The model file names no subsystems; reactions are grouped by the subsystem or pathway that their identifiers have in BiGG, VMH, KEGG or MetaCyc, so a group may be only a fragment of its pathway.

1. ATP:D-fructose-1-phosphate 6-phosphotransferase, EC 2.7.1.56
   ATP + D-fructose-1-phosphate ⇌ ADP + H+ + D-fructose-1,6-bisphosphate  (cytosol)
   Genes: RPIC_RS15325 and RPIC_RS21710

2. D-Fructose 1-phosphate D-glyceraldehyde-3-phosphate-lyase, EC 4.1.2.13
   D-fructose-1-phosphate ⇌ Glycerone-phosphate + D-Glyceraldehyde  (cytosol)
   Genes: RPIC_RS02420

3. D-Mannose 6-phosphate 1,6-phosphomutase, EC 5.4.2.8
   D-mannose-6-phosphate ⇌ D-Mannose1-phosphate  (cytosol)
   Genes: RPIC_RS03125

4. GDP:D-mannose-1-phosphate guanylyltransferase, EC 2.7.7.22
   GDP + D-Mannose1-phosphate ⇌ Phosphate + GDP-mannose  (cytosol)
   Genes: RPIC_RS05775

5. GDP-mannose 4,6-hydro-lyase (GDP-4-dehydro-6-deoxy-D-mannose-forming), EC 4.2.1.47
   GDP-mannose → H2O + GDP-4-dehydro-D-rhamnose  (cytosol)
   Genes: RPIC_RS05740 and RPIC_RS05745